Pathway: Biosynthesis of vancomycin group antibiotics - Anabaena sp. YBS01
KEGG pathway ann01055
Organism: Anabaena sp. YBS01 (Prokaryotes > Bacteria > Cyanobacteriota > Anabaena)
Derived from the reference map by orthology, which does not show that the pathway is active here.
Only part of this genome's gene assignments is listed here.
Class: Metabolism > Metabolism of terpenoids and polyketides

## Reactions
dTDP-glucose => dTDP-4-oxo-6-deoxy-D-glucose. dTDP-glucose <=> dTDP-4-oxo-6-deoxy-D-glucose + H2O (R06513, EC 4.2.1.46). Catalysed by dTDP-glucose 4,6-dehydratase: rfbB (EH233_28795).
(S)-4-Hydroxymandelate => 4-Hydroxyphenylglyoxylate. (S)-4-Hydroxymandelate + Oxygen <=> 4-Hydroxyphenylglyoxylate + Hydrogen peroxide (R06633, EC 1.1.3.46). Catalysed by 4-hydroxymandelate oxidase: EH233_27075.
